blankName (saracardoso/Metabolic_Models): Transport reactions (part 9 of 20)
Organism: Homo sapiens
4034 reactions and 586 genes.

1411. MAR06205
   glutathionyl-leukotriene C4 [cytosol] + HCO3- [cytosol] + prostaglandin G2 [extracellular] => glutathionyl-leukotriene C4 [extracellular] + HCO3- [extracellular] + prostaglandin G2 [cytosol]
   Genes: SLCO1B1
   Evidence: PMID 14579113, 11076396 Closed in the default model.

1412. MAR01306
   prostaglandin G2 [cytosol] => prostaglandin G2 [endoplasmic reticulum] Closed in the default model.

1413. MAR06206
   HCO3- [cytosol] + prostaglandin G2 [extracellular] + S-glutathionyl-2-4-dinitrobenzene [cytosol] => HCO3- [extracellular] + prostaglandin G2 [cytosol] + S-glutathionyl-2-4-dinitrobenzene [extracellular]
   Genes: SLCO1B1
   Evidence: PMID 14579113, 11076396 Closed in the default model.

1414. MAR06207
   HCO3- [cytosol] + prostaglandin G2 [extracellular] + S-glutathionyl-ethacrynic acid [cytosol] => HCO3- [extracellular] + prostaglandin G2 [cytosol] + S-glutathionyl-ethacrynic acid [extracellular]
   Genes: SLCO1B1
   Evidence: PMID 14579113, 11076396 Closed in the default model.

1415. MAR06239
   GSH [cytosol] + HCO3- [cytosol] + prostaglandin H2 [extracellular] => GSH [extracellular] + HCO3- [extracellular] + prostaglandin H2 [cytosol]
   Genes: SLCO2A1
   Evidence: PMID 11076394, 11076396, 14579113 Closed in the default model.

1416. MAR06273
   prostaglandin H2 [cytosol] => prostaglandin H2 [extracellular]
   Genes: SLC22A10
   Evidence: PMID 12883891, 12856180, 11023036, 1554704, 18021224, 4553030, 793184, 8725559, 8781017, 12739169 Closed in the default model.

1417. MAR06208
   glutathionyl-leukotriene C4 [cytosol] + HCO3- [cytosol] + prostaglandin H2 [extracellular] => glutathionyl-leukotriene C4 [extracellular] + HCO3- [extracellular] + prostaglandin H2 [cytosol]
   Genes: SLCO1B1
   Evidence: PMID 14579113, 11076396 Closed in the default model.

1418. MAR01311
   prostaglandin H2 [cytosol] => prostaglandin H2 [endoplasmic reticulum] Closed in the default model.

1419. MAR06209
   HCO3- [cytosol] + prostaglandin H2 [extracellular] + S-glutathionyl-2-4-dinitrobenzene [cytosol] => HCO3- [extracellular] + prostaglandin H2 [cytosol] + S-glutathionyl-2-4-dinitrobenzene [extracellular]
   Genes: SLCO1B1
   Evidence: PMID 14579113, 11076396 Closed in the default model.

1420. MAR06210
   HCO3- [cytosol] + prostaglandin H2 [extracellular] + S-glutathionyl-ethacrynic acid [cytosol] => HCO3- [extracellular] + prostaglandin H2 [cytosol] + S-glutathionyl-ethacrynic acid [extracellular]
   Genes: SLCO1B1
   Evidence: PMID 14579113, 11076396 Closed in the default model.

1421. MAR08936
   HCO3- [cytosol] + prostaglandin H2 [extracellular] => HCO3- [extracellular] + prostaglandin H2 [cytosol]
   Genes: SLCO2A1 Closed in the default model.

1422. MAR06240
   GSH [cytosol] + HCO3- [cytosol] + prostaglandin I2 [extracellular] => GSH [extracellular] + HCO3- [extracellular] + prostaglandin I2 [cytosol]
   Genes: SLCO2A1
   Evidence: PMID 11076394, 11076396, 14579113 Closed in the default model.

1423. MAR06274
   prostaglandin I2 [cytosol] => prostaglandin I2 [extracellular]
   Genes: SLC22A10
   Evidence: PMID 12883891, 12856180, 11023036, 1554704, 18021224, 4553030, 793184, 8725559, 8781017, 12739169 Closed in the default model.

1424. MAR06211
   glutathionyl-leukotriene C4 [cytosol] + HCO3- [cytosol] + prostaglandin I2 [extracellular] => glutathionyl-leukotriene C4 [extracellular] + HCO3- [extracellular] + prostaglandin I2 [cytosol]
   Genes: SLCO1B1
   Evidence: PMID 14579113, 11076396 Closed in the default model.

1425. MAR01309
   prostaglandin I2 [cytosol] => prostaglandin I2 [endoplasmic reticulum] Closed in the default model.

1426. Formation of Prostaglandin I2
   prostaglandin I2 => 15-Keto-Prostaglandin F2A  (cytosol)
   Evidence: PMID 21962087 Closed in the default model.

1427. MAR06212
   HCO3- [cytosol] + prostaglandin I2 [extracellular] + S-glutathionyl-2-4-dinitrobenzene [cytosol] => HCO3- [extracellular] + prostaglandin I2 [cytosol] + S-glutathionyl-2-4-dinitrobenzene [extracellular]
   Genes: SLCO1B1
   Evidence: PMID 14579113, 11076396 Closed in the default model.

1428. MAR06213
   HCO3- [cytosol] + prostaglandin I2 [extracellular] + S-glutathionyl-ethacrynic acid [cytosol] => HCO3- [extracellular] + prostaglandin I2 [cytosol] + S-glutathionyl-ethacrynic acid [extracellular]
   Genes: SLCO1B1
   Evidence: PMID 14579113, 11076396 Closed in the default model.

1429. MAR08937
   HCO3- [cytosol] + prostaglandin I2 [extracellular] => HCO3- [extracellular] + prostaglandin I2 [cytosol] Closed in the default model.

1430. MAR04940
   GSH [cytosol] + Pi [mitochondria] => GSH [mitochondria] + Pi [cytosol]
   Genes: SLC25A10
   Evidence: PMID 15845418, 16600197, 9639574

1431. MAR09014
   GSH [cytosol] => GSH [peroxisome]

1432. MAR01035
   GSH [cytosol] <=> GSH [endoplasmic reticulum]

1433. Utilized Transport, EC 1.8.1.9
   GSH [cytosol] => GSH [extracellular]
   Evidence: PMID 15845416 Closed in the default model.

1434. Resistance-Nodulation-Cell Division (Rnd) Tcdb:2.A.60.1.2
   GSH [cytosol] + HCO3- [cytosol] + 10-HETE [extracellular] => 10-HETE [cytosol] + GSH [extracellular] + HCO3- [extracellular]
   Genes: SLCO2A1
   Evidence: PMID 11076394, 11076396, 14579113 Closed in the default model.

1435. Transport of W-Hydroxyl Arachidonic Acid, Active Transport
   10-HETE [cytosol] + ATP [cytosol] + H2O [cytosol] => ADP [cytosol] + H+ [cytosol] + Pi [cytosol] + 10-HETE [extracellular]
   Evidence: PMID 24653705, 9831619, 5555776, 23104810 Closed in the default model.

1436. Resistance-Nodulation-Cell Division (Rnd) Tcdb:2.A.60.1.5
   glutathionyl-leukotriene C4 [cytosol] + HCO3- [cytosol] + 10-HETE [extracellular] => 10-HETE [cytosol] + glutathionyl-leukotriene C4 [extracellular] + HCO3- [extracellular]
   Genes: SLCO1B1
   Evidence: PMID 11076396, 14579113 Closed in the default model.

1437. Transport of W-Hydroxyl Arachidonic Acid, Diffusion
   10-HETE [cytosol] => 10-HETE [extracellular] Closed in the default model.

1438. Resistance-Nodulation-Cell Division (Rnd) Tcdb:2.A.60.1.5
   HCO3- [cytosol] + S-glutathionyl-2-4-dinitrobenzene [cytosol] + 10-HETE [extracellular] => 10-HETE [cytosol] + HCO3- [extracellular] + S-glutathionyl-2-4-dinitrobenzene [extracellular]
   Genes: SLCO1B1
   Evidence: PMID 11076396, 14579113 Closed in the default model.

1439. Resistance-Nodulation-Cell Division (Rnd) Tcdb:2.A.60.1.5
   HCO3- [cytosol] + S-glutathionyl-ethacrynic acid [cytosol] + 10-HETE [extracellular] => 10-HETE [cytosol] + HCO3- [extracellular] + S-glutathionyl-ethacrynic acid [extracellular]
   Genes: SLCO1B1
   Evidence: PMID 11076396, 14579113 Closed in the default model.

1440. Organic Anion Transporter 5 Utilized Transport
   10-HETE [extracellular] => 10-HETE [cytosol]
   Genes: SLC22A10
   Evidence: PMID 11023036, 12739169, 12856180, 12883891, 1554704, 18021224, 4553030, 793184, 8725559, 8781017 Closed in the default model.

1441. MAR06251
   LTD4 [cytosol] => LTD4 [extracellular]
   Evidence: PMID 12883891, 12856180, 11023036, 1554704, 18021224, 4553030, 793184, 8725559, 8781017, 12739169 Closed in the default model.

1442. MAR06139
   glutathionyl-leukotriene C4 [cytosol] + HCO3- [cytosol] + LTD4 [extracellular] => glutathionyl-leukotriene C4 [extracellular] + HCO3- [extracellular] + LTD4 [cytosol]
   Genes: SLCO1B1
   Evidence: PMID 14579113, 11076396 Closed in the default model.

1443. MAR08553
   LTD4 [cytosol] <=> LTD4 [endoplasmic reticulum]

1444. MAR06140
   HCO3- [cytosol] + LTD4 [extracellular] + S-glutathionyl-2-4-dinitrobenzene [cytosol] => HCO3- [extracellular] + LTD4 [cytosol] + S-glutathionyl-2-4-dinitrobenzene [extracellular]
   Genes: SLCO1B1
   Evidence: PMID 14579113, 11076396 Closed in the default model.

1445. MAR06141
   HCO3- [cytosol] + LTD4 [extracellular] + S-glutathionyl-ethacrynic acid [cytosol] => HCO3- [extracellular] + LTD4 [cytosol] + S-glutathionyl-ethacrynic acid [extracellular]
   Genes: SLCO1B1
   Evidence: PMID 14579113, 11076396 Closed in the default model.

1446. MAR05443
   ATP [cytosol] + glutathionyl-leukotriene C4 [cytosol] + H2O [cytosol] => ADP [cytosol] + glutathionyl-leukotriene C4 [extracellular] + H+ [cytosol] + Pi [cytosol]
   Genes: ABCC5

1447. MAR06184
   glutathionyl-leukotriene C4 [cytosol] + HCO3- [cytosol] + prostaglandin D2 [extracellular] => glutathionyl-leukotriene C4 [extracellular] + HCO3- [extracellular] + prostaglandin D2 [cytosol]
   Genes: SLCO1B1
   Evidence: PMID 14579113, 11076396 Closed in the default model.

1448. Resistance-Nodulation-Cell Division (Rnd) Tcdb:2.A.60.1.14
   glutathionyl-leukotriene C4 [cytosol] + HCO3- [cytosol] + Chenodeoxycholate [extracellular] => glutathionyl-leukotriene C4 [extracellular] + HCO3- [extracellular] + Chenodeoxycholate [cytosol]
   Genes: SLCO1A2
   Evidence: PMID 11076394, 11076396, 14579113 Closed in the default model.

1449. ATP-Binding Cassette (ABC) Tcdb:3.A.1.208.2
   ATP [cytosol] + H2O [cytosol] + Chenodeoxycholate [cytosol] => ADP [cytosol] + H+ [cytosol] + Pi [cytosol] + Chenodeoxycholate [extracellular]
   Genes: ABCC2
   Evidence: PMID 14716480, 15209530, 15297262 Closed in the default model.

1450. Glycoside-Pentoside-Hexuronide (Gph):Cation Symporter Tcdb:2.A.28.1.1
   2 Na+ [extracellular] + Chenodeoxycholate [extracellular] => 2 Na+ [cytosol] + Chenodeoxycholate [cytosol]
   Genes: SLC10A1
   Evidence: PMID 11076396, 11819755, 17404808, 6384004

1451. Facilitated Diffusion
   Chenodeoxycholate [cytosol] <=> Chenodeoxycholate [endoplasmic reticulum]
   Evidence: PMID 15975683

1452. Formation of Sulfochenodeoxycholate
   PAPS + Chenodeoxycholate => H+ + PAP + sulfochenodeoxycholate  (cytosol)
   Genes: SULT2A1
   Evidence: PMID 19131563, 16949895

1453. Resistance-Nodulation-Cell Division (Rnd) Tcdb:2.A.60.1.14
   HCO3- [cytosol] + S-glutathionyl-2-4-dinitrobenzene [cytosol] + Chenodeoxycholate [extracellular] => HCO3- [extracellular] + S-glutathionyl-2-4-dinitrobenzene [extracellular] + Chenodeoxycholate [cytosol]
   Genes: SLCO1A2
   Evidence: PMID 11076394, 11076396, 14579113 Closed in the default model.

1454. Resistance-Nodulation-Cell Division (Rnd) Tcdb:2.A.60.1.14
   HCO3- [cytosol] + S-glutathionyl-ethacrynic acid [cytosol] + Chenodeoxycholate [extracellular] => HCO3- [extracellular] + S-glutathionyl-ethacrynic acid [extracellular] + Chenodeoxycholate [cytosol]
   Genes: SLCO1A2
   Evidence: PMID 11076394, 11076396, 14579113 Closed in the default model.

1455. MAR08660
   cholate [extracellular] + 2 Na+ [extracellular] => cholate [cytosol] + 2 Na+ [cytosol]
   Genes: SLC10A1 or SLC10A2 Closed in the default model.

1456. MAR01666, EC 6.2.1.7
   cholate [mitochondria] => cholate [cytosol]
   Genes: SLC27A5 or SLC27A2
   Evidence: PMID 12543708

1457. MAR01679
   5beta-cholestane-3alpha,7alpha-diol [cytosol] => 5beta-cholestane-3alpha,7alpha-diol [mitochondria]
   Evidence: PMID 12543708 Closed in the default model.

1458. MAR01694, EC 2.3.1.176, 2.3.1.16
   3alpha,7alpha-dihydroxy-5beta-cholestanate [cytosol] => 3alpha,7alpha-dihydroxy-5beta-cholestanate [mitochondria]
   Genes: ACAA1 or HADHB or MYO5B or ACAA2
   Evidence: PMID 12543708 Closed in the default model.

1459. Lipid, Flip-Flop Intracellular Transport, EC 4.1.1.34
   3alpha,7alpha-dihydroxy-5beta-cholestanate [mitochondria] => 3alpha,7alpha-dihydroxy-5beta-cholestanate [peroxisome]
   Evidence: PMID 12840657 Closed in the default model.

1460. MAR01695
   3alpha,7alpha-dihydroxy-5beta-cholestanate [cytosol] <=> 3alpha,7alpha-dihydroxy-5beta-cholestanate [endoplasmic reticulum]
   Evidence: PMID 12543708

1461. MAR01696
   3alpha,7alpha-dihydroxy-5beta-cholestanate [cytosol] + ATP [cytosol] + H2O [cytosol] => 3alpha,7alpha-dihydroxy-5beta-cholestanate [peroxisome] + ADP [cytosol] + H+ [cytosol] + Pi [cytosol]
   Genes: ABCD3
   Evidence: PMID 17173541

1462. MAR01701
   25(R)DHCA-CoA [cytosol] <=> 25(R)DHCA-CoA [peroxisome]
   Evidence: PMID 12543708

1463. MAR01702
   25(R)DHCA-CoA [endoplasmic reticulum] + 2 ATP [endoplasmic reticulum] + 2 H2O [endoplasmic reticulum] => 25(R)DHCA-CoA [peroxisome] + 2 ADP [endoplasmic reticulum] + 2 H+ [endoplasmic reticulum] + 2 Pi [endoplasmic reticulum]
   Evidence: PMID 12543708, 17034878 Closed in the default model.

1464. MAR01717
   chenodeoxycholoyl-CoA [cytosol] <=> chenodeoxycholoyl-CoA [peroxisome]
   Evidence: PMID 10884298, 6469982

1465. MAR01725
   chenodeoxycholoyl-CoA [cytosol] <=> chenodeoxycholoyl-CoA [endoplasmic reticulum]
   Evidence: PMID 10884298, 6469982

1466. MAR01744
   5beta-cholestan-3alpha,7alpha,12alpha,24(S)-tetrol [cytosol] => 5beta-cholestan-3alpha,7alpha,12alpha,24(S)-tetrol [mitochondria]
   Evidence: PMID 12543708

1467. MAR01745
   5beta-cholestan-3alpha,7alpha,24(S)-triol [cytosol] => 5beta-cholestan-3alpha,7alpha,24(S)-triol [mitochondria]
   Evidence: PMID 12543708

1468. MAR01752
   tetraHCA [mitochondria] => tetraHCA [cytosol]
   Evidence: PMID 12543708

1469. MAR01753
   3,7,24THCA [mitochondria] => 3,7,24THCA [cytosol]
   Evidence: PMID 12543708

1470. MAR01758
   25(R)TetraHCA-CoA [cytosol] => 25(R)TetraHCA-CoA [peroxisome]
   Evidence: PMID 12543708

1471. MAR01759
   3,7,24THCA-CoA [cytosol] => 3,7,24THCA-CoA [peroxisome]
   Evidence: PMID 12543708

1472. MAR01764
   27-hydroxycholesterol [cytosol] => 27-hydroxycholesterol [mitochondria] Closed in the default model.

1473. MAR01772
   5beta-cholestane-3alpha,7alpha,12alpha,26-tetrol [cytosol] => 5beta-cholestane-3alpha,7alpha,12alpha,26-tetrol [mitochondria]
   Evidence: PMID 12543708 Closed in the default model.

1474. MAR01774
   5beta-cholestane-3alpha,7alpha,26-triol [cytosol] => 5beta-cholestane-3alpha,7alpha,26-triol [mitochondria]
   Evidence: PMID 12543708 Closed in the default model.

1475. MAR01854
   chenodiol [cytosol] <=> chenodiol [endoplasmic reticulum]
   Evidence: PMID 15975683

1476. MAR01857
   2 ATP [peroxisome] + 2 H2O [peroxisome] + taurocholate [peroxisome] => 2 ADP [peroxisome] + 2 H+ [peroxisome] + 2 Pi [peroxisome] + taurocholate [extracellular]
   Evidence: PMID 12663868, 14716480, 15209530, 15297262, 1599411, 17416343, 9068608 Closed in the default model.

1477. MAR01855
   Na+ [extracellular] + taurocholate [extracellular] => Na+ [cytosol] + taurocholate [cytosol]
   Genes: SLC10A1
   Evidence: PMID 6469982 Closed in the default model.

1478. Bile Acid Intracellular Transport, EC 6.2.1.5
   taurocholate [extracellular] => taurocholate [cytosol] Closed in the default model.

1479. Bile Acid Transport by ABCa8
   ATP [cytosol] + H2O [cytosol] + taurocholate [extracellular] => ADP [cytosol] + H+ [cytosol] + Pi [cytosol] + taurocholate [cytosol]
   Genes: ABCA8

1480. MAR01861
   2 ATP [peroxisome] + 2 H2O [peroxisome] + taurochenodeoxycholate [peroxisome] => 2 ADP [peroxisome] + 2 H+ [peroxisome] + 2 Pi [peroxisome] + taurochenodeoxycholate [extracellular]
   Evidence: PMID 15297262, 17416343 Closed in the default model.

1481. Bile Acid Intracellular Transport, EC 4.2.1.17
   taurochenodeoxycholate [extracellular] => taurochenodeoxycholate [cytosol] Closed in the default model.

1482. MAR04271, EC 1.6.1.1, 1.6.1.2
   NADH [mitochondria] + NADP+ [mitochondria] + H+ [inner mitochondria] => H+ [mitochondria] + NAD+ [mitochondria] + NADPH [mitochondria]
   Genes: NNT
   Evidence: PMID 10216162, 12223207

1483. MAR00004
   1-acylglycerol-chylomicron pool [extracellular] => 1-acylglycerol-chylomicron pool [cytosol]

1484. MAR00015
   NEFA blood pool in => 0.0048 (10Z)-heptadecenoic acid + 0.0016 (11Z,14Z)-eicosadienoic acid + 0.0016 (11Z,14Z,17Z)-eicosatrienoic acid + 0.0001 (13Z)-eicosenoic acid + 0.0001 (13Z)-octadecenoic acid + 0.0001 (13Z,16Z)-docosadienoic acid + 0.0001 (4Z,7Z,10Z,13Z,16Z)-DPA + 0.0001 (6Z,9Z)-octadecadienoic acid + 0.0001 (6Z,9Z,12Z,15Z,18Z)-TPA + 0.0001 (6Z,9Z,12Z,15Z,18Z,21Z)-THA + 0.0001 (7Z)-octadecenoic acid + 0.0001 (7Z)-tetradecenoic acid + 0.0001 (9E)-tetradecenoic acid + 0.0001 (9Z,12Z,15Z,18Z)-TTA + 0.0001 (9Z,12Z,15Z,18Z,21Z)-TPA + 0.0001 10,13,16,19-docosatetraenoic acid + 0.0001 10,13,16-docosatriynoic acid + 0.0001 12,15,18,21-tetracosatetraenoic acid + 0.0001 13,16,19-docosatrienoic acid + 0.0001 7-palmitoleic acid + 0.0001 8,11-eicosadienoic acid + 0.0001 9-eicosenoic acid + 0.0001 9-heptadecylenic acid + 0.0017 adrenic acid + 0.0137 arachidonate + 0.0007 behenic acid + 0.0005 cerotic acid + 0.0001 cis-cetoleic acid + 0.0002 cis-erucic acid + 0.0001 cis-gondoic acid + 0.0001 cis-vaccenic acid + 0.0046 DHA + 0.0025 dihomo-gamma-linolenate + 0.0019 DPA + 0.0011 eicosanoate + 0.0001 elaidate + 0.002 EPA + 0.0048 gamma-linolenate + 0.0001 henicosanoic acid + 0.0034 lauric acid + 0.0012 lignocerate + 0.071 linoleate + 0.0005 linolenate + 0.0056 margaric acid + 0.0005 mead acid + 0.0283 myristic acid + 0.0003 nervonic acid + 0.0001 nonadecylic acid + 0.3746 oleate + 0.0001 omega-3-arachidonic acid + 0.2949 palmitate + 0.0686 palmitolate + 0.003 pentadecylic acid + 0.0001 physeteric acid + 0.1031 stearate + 0.0001 stearidonic acid + 0.0002 tricosanoic acid + 0.0001 tridecylic acid + 0.0001 ximenic acid  (extracellular) Closed in the default model.

1485. MAR00240
   (10Z)-heptadecenoic acid [extracellular] => (10Z)-heptadecenoic acid [cytosol]
   Genes: SLC27A6 or FABP3 or SLC27A1 or CD36 or SLC27A3 or FABP2 or FABP1 or FABP7 or FABP5 or SLC27A4 or FABP6 or FABP4 or FABP12 or FABP9

1486. MAR00243
   (10Z)-heptadecenoic acid [cytosol] + ATP [cytosol] + H2O [cytosol] => (10Z)-heptadecenoic acid [extracellular] + ADP [cytosol] + H+ [cytosol] + Pi [cytosol]
   Genes: ABCA1

1487. MAR00428
   (11Z,14Z)-eicosadienoic acid [extracellular] => (11Z,14Z)-eicosadienoic acid [cytosol]
   Genes: SLC27A6 or FABP3 or SLC27A1 or CD36 or SLC27A3 or FABP2 or FABP1 or FABP7 or FABP5 or SLC27A4 or FABP6 or FABP4 or FABP12 or FABP9

1488. MAR00431
   (11Z,14Z)-eicosadienoic acid [cytosol] + ATP [cytosol] + H2O [cytosol] => (11Z,14Z)-eicosadienoic acid [extracellular] + ADP [cytosol] + H+ [cytosol] + Pi [cytosol]
   Genes: ABCA1

1489. MAR00380
   (11Z,14Z,17Z)-eicosatrienoic acid [extracellular] => (11Z,14Z,17Z)-eicosatrienoic acid [cytosol]
   Genes: SLC27A6 or FABP3 or SLC27A1 or CD36 or SLC27A3 or FABP2 or FABP1 or FABP7 or FABP5 or SLC27A4 or FABP6 or FABP4 or FABP12 or FABP9

1490. MAR00383
   (11Z,14Z,17Z)-eicosatrienoic acid [cytosol] + ATP [cytosol] + H2O [cytosol] => (11Z,14Z,17Z)-eicosatrienoic acid [extracellular] + ADP [cytosol] + H+ [cytosol] + Pi [cytosol]
   Genes: ABCA1

1491. MAR00288
   (13Z)-eicosenoic acid [extracellular] => (13Z)-eicosenoic acid [cytosol]
   Genes: SLC27A6 or FABP3 or SLC27A1 or CD36 or SLC27A3 or FABP2 or FABP1 or FABP7 or FABP5 or SLC27A4 or FABP6 or FABP4 or FABP12 or FABP9

1492. MAR00291
   (13Z)-eicosenoic acid [cytosol] + ATP [cytosol] + H2O [cytosol] => (13Z)-eicosenoic acid [extracellular] + ADP [cytosol] + H+ [cytosol] + Pi [cytosol]
   Genes: ABCA1

1493. MAR00254
   (13Z)-octadecenoic acid [extracellular] => (13Z)-octadecenoic acid [cytosol]
   Genes: SLC27A6 or FABP3 or SLC27A1 or CD36 or SLC27A3 or FABP2 or FABP1 or FABP7 or FABP5 or SLC27A4 or FABP6 or FABP4 or FABP12 or FABP9 Closed in the default model.

1494. MAR00257
   (13Z)-octadecenoic acid [cytosol] + ATP [cytosol] + H2O [cytosol] => (13Z)-octadecenoic acid [extracellular] + ADP [cytosol] + H+ [cytosol] + Pi [cytosol]
   Genes: ABCA1

1495. MAR00432
   (13Z,16Z)-docosadienoic acid [extracellular] => (13Z,16Z)-docosadienoic acid [cytosol]
   Genes: SLC27A6 or FABP3 or SLC27A1 or CD36 or SLC27A3 or FABP2 or FABP1 or FABP7 or FABP5 or SLC27A4 or FABP6 or FABP4 or FABP12 or FABP9

1496. MAR00435
   (13Z,16Z)-docosadienoic acid [cytosol] + ATP [cytosol] + H2O [cytosol] => (13Z,16Z)-docosadienoic acid [extracellular] + ADP [cytosol] + H+ [cytosol] + Pi [cytosol]
   Genes: ABCA1

1497. MAR00424
   (4Z,7Z,10Z,13Z,16Z)-DPA [extracellular] => (4Z,7Z,10Z,13Z,16Z)-DPA [cytosol]
   Genes: SLC27A6 or FABP3 or SLC27A1 or CD36 or SLC27A3 or FABP2 or FABP1 or FABP7 or FABP5 or SLC27A4 or FABP6 or FABP4 or FABP12 or FABP9

1498. MAR00427
   (4Z,7Z,10Z,13Z,16Z)-DPA [cytosol] + ATP [cytosol] + H2O [cytosol] => (4Z,7Z,10Z,13Z,16Z)-DPA [extracellular] + ADP [cytosol] + H+ [cytosol] + Pi [cytosol]
   Genes: ABCA1

1499. MAR00274
   (6Z,9Z)-octadecadienoic acid [extracellular] => (6Z,9Z)-octadecadienoic acid [cytosol]
   Genes: SLC27A6 or FABP3 or SLC27A1 or CD36 or SLC27A3 or FABP2 or FABP1 or FABP7 or FABP5 or SLC27A4 or FABP6 or FABP4 or FABP12 or FABP9

1500. MAR00277
   (6Z,9Z)-octadecadienoic acid [cytosol] + ATP [cytosol] + H2O [cytosol] => (6Z,9Z)-octadecadienoic acid [extracellular] + ADP [cytosol] + H+ [cytosol] + Pi [cytosol]
   Genes: ABCA1

1501. MAR00420
   (6Z,9Z,12Z,15Z,18Z)-TPA [extracellular] => (6Z,9Z,12Z,15Z,18Z)-TPA [cytosol]
   Genes: SLC27A6 or FABP3 or SLC27A1 or CD36 or SLC27A3 or FABP2 or FABP1 or FABP7 or FABP5 or SLC27A4 or FABP6 or FABP4 or FABP12 or FABP9

1502. MAR00423
   (6Z,9Z,12Z,15Z,18Z)-TPA [cytosol] + ATP [cytosol] + H2O [cytosol] => (6Z,9Z,12Z,15Z,18Z)-TPA [extracellular] + ADP [cytosol] + H+ [cytosol] + Pi [cytosol]
   Genes: ABCA1

1503. MAR00372
   (6Z,9Z,12Z,15Z,18Z,21Z)-THA [extracellular] => (6Z,9Z,12Z,15Z,18Z,21Z)-THA [cytosol]
   Genes: SLC27A6 or FABP3 or SLC27A1 or CD36 or SLC27A3 or FABP2 or FABP1 or FABP7 or FABP5 or SLC27A4 or FABP6 or FABP4 or FABP12 or FABP9

1504. MAR00375
   (6Z,9Z,12Z,15Z,18Z,21Z)-THA [cytosol] + ATP [cytosol] + H2O [cytosol] => (6Z,9Z,12Z,15Z,18Z,21Z)-THA [extracellular] + ADP [cytosol] + H+ [cytosol] + Pi [cytosol]
   Genes: ABCA1

1505. MAR00270
   (7Z)-octadecenoic acid [extracellular] => (7Z)-octadecenoic acid [cytosol]
   Genes: SLC27A6 or FABP3 or SLC27A1 or CD36 or SLC27A3 or FABP2 or FABP1 or FABP7 or FABP5 or SLC27A4 or FABP6 or FABP4 or FABP12 or FABP9 Closed in the default model.

1506. MAR00273
   (7Z)-octadecenoic acid [cytosol] + ATP [cytosol] + H2O [cytosol] => (7Z)-octadecenoic acid [extracellular] + ADP [cytosol] + H+ [cytosol] + Pi [cytosol]
   Genes: ABCA1

1507. MAR00203
   (7Z)-tetradecenoic acid [extracellular] => (7Z)-tetradecenoic acid [cytosol]
   Genes: SLC27A6 or FABP3 or SLC27A1 or CD36 or SLC27A3 or FABP2 or FABP1 or FABP7 or FABP5 or SLC27A4 or FABP6 or FABP4 or FABP12 or FABP9

1508. MAR00207
   (7Z)-tetradecenoic acid [cytosol] + ATP [cytosol] + H2O [cytosol] => (7Z)-tetradecenoic acid [extracellular] + ADP [cytosol] + H+ [cytosol] + Pi [cytosol]
   Genes: ABCA1

1509. MAR00199
   (9E)-tetradecenoic acid [extracellular] => (9E)-tetradecenoic acid [cytosol]
   Genes: SLC27A6 or FABP3 or SLC27A1 or CD36 or SLC27A3 or FABP2 or FABP1 or FABP7 or FABP5 or SLC27A4 or FABP6 or FABP4 or FABP12 or FABP9 Closed in the default model.

1510. MAR00202
   (9E)-tetradecenoic acid [cytosol] + ATP [cytosol] + H2O [cytosol] => (9E)-tetradecenoic acid [extracellular] + ADP [cytosol] + H+ [cytosol] + Pi [cytosol]
   Genes: ABCA1

1511. MAR00416
   (9Z,12Z,15Z,18Z)-TTA [extracellular] => (9Z,12Z,15Z,18Z)-TTA [cytosol]
   Genes: SLC27A6 or FABP3 or SLC27A1 or CD36 or SLC27A3 or FABP2 or FABP1 or FABP7 or FABP5 or SLC27A4 or FABP6 or FABP4 or FABP12 or FABP9

1512. MAR00419
   (9Z,12Z,15Z,18Z)-TTA [cytosol] + ATP [cytosol] + H2O [cytosol] => (9Z,12Z,15Z,18Z)-TTA [extracellular] + ADP [cytosol] + H+ [cytosol] + Pi [cytosol]
   Genes: ABCA1

1513. MAR00368
   (9Z,12Z,15Z,18Z,21Z)-TPA [extracellular] => (9Z,12Z,15Z,18Z,21Z)-TPA [cytosol]
   Genes: SLC27A6 or FABP3 or SLC27A1 or CD36 or SLC27A3 or FABP2 or FABP1 or FABP7 or FABP5 or SLC27A4 or FABP6 or FABP4 or FABP12 or FABP9

1514. MAR00371
   (9Z,12Z,15Z,18Z,21Z)-TPA [cytosol] + ATP [cytosol] + H2O [cytosol] => (9Z,12Z,15Z,18Z,21Z)-TPA [extracellular] + ADP [cytosol] + H+ [cytosol] + Pi [cytosol]
   Genes: ABCA1

1515. MAR00388
   10,13,16,19-docosatetraenoic acid [extracellular] => 10,13,16,19-docosatetraenoic acid [cytosol]
   Genes: SLC27A6 or FABP3 or SLC27A1 or CD36 or SLC27A3 or FABP2 or FABP1 or FABP7 or FABP5 or SLC27A4 or FABP6 or FABP4 or FABP12 or FABP9

1516. MAR00391
   10,13,16,19-docosatetraenoic acid [cytosol] + ATP [cytosol] + H2O [cytosol] => 10,13,16,19-docosatetraenoic acid [extracellular] + ADP [cytosol] + H+ [cytosol] + Pi [cytosol]
   Genes: ABCA1

1517. MAR00436
   10,13,16-docosatriynoic acid [extracellular] => 10,13,16-docosatriynoic acid [cytosol]
   Genes: SLC27A6 or FABP3 or SLC27A1 or CD36 or SLC27A3 or FABP2 or FABP1 or FABP7 or FABP5 or SLC27A4 or FABP6 or FABP4 or FABP12 or FABP9 Closed in the default model.

1518. MAR00439
   10,13,16-docosatriynoic acid [cytosol] + ATP [cytosol] + H2O [cytosol] => 10,13,16-docosatriynoic acid [extracellular] + ADP [cytosol] + H+ [cytosol] + Pi [cytosol]
   Genes: ABCA1

1519. MAR00392
   12,15,18,21-tetracosatetraenoic acid [extracellular] => 12,15,18,21-tetracosatetraenoic acid [cytosol]
   Genes: SLC27A6 or FABP3 or SLC27A1 or CD36 or SLC27A3 or FABP2 or FABP1 or FABP7 or FABP5 or SLC27A4 or FABP6 or FABP4 or FABP12 or FABP9 Closed in the default model.

1520. MAR00395
   12,15,18,21-tetracosatetraenoic acid [cytosol] + ATP [cytosol] + H2O [cytosol] => 12,15,18,21-tetracosatetraenoic acid [extracellular] + ADP [cytosol] + H+ [cytosol] + Pi [cytosol]
   Genes: ABCA1

1521. MAR00384
   13,16,19-docosatrienoic acid [extracellular] => 13,16,19-docosatrienoic acid [cytosol]
   Genes: SLC27A6 or FABP3 or SLC27A1 or CD36 or SLC27A3 or FABP2 or FABP1 or FABP7 or FABP5 or SLC27A4 or FABP6 or FABP4 or FABP12 or FABP9

1522. MAR00387
   13,16,19-docosatrienoic acid [cytosol] + ATP [cytosol] + H2O [cytosol] => 13,16,19-docosatrienoic acid [extracellular] + ADP [cytosol] + H+ [cytosol] + Pi [cytosol]
   Genes: ABCA1

1523. MAR00232
   7-palmitoleic acid [extracellular] => 7-palmitoleic acid [cytosol]
   Genes: SLC27A6 or FABP3 or SLC27A1 or CD36 or SLC27A3 or FABP2 or FABP1 or FABP7 or FABP5 or SLC27A4 or FABP6 or FABP4 or FABP12 or FABP9 Closed in the default model.

1524. MAR00235
   7-palmitoleic acid [cytosol] + ATP [cytosol] + H2O [cytosol] => 7-palmitoleic acid [extracellular] + ADP [cytosol] + H+ [cytosol] + Pi [cytosol]
   Genes: ABCA1

1525. MAR00300
   8,11-eicosadienoic acid [extracellular] => 8,11-eicosadienoic acid [cytosol]
   Genes: SLC27A6 or FABP3 or SLC27A1 or CD36 or SLC27A3 or FABP2 or FABP1 or FABP7 or FABP5 or SLC27A4 or FABP6 or FABP4 or FABP12 or FABP9

1526. MAR00303
   8,11-eicosadienoic acid [cytosol] + ATP [cytosol] + H2O [cytosol] => 8,11-eicosadienoic acid [extracellular] + ADP [cytosol] + H+ [cytosol] + Pi [cytosol]
   Genes: ABCA1

1527. MAR00296
   9-eicosenoic acid [extracellular] => 9-eicosenoic acid [cytosol]
   Genes: SLC27A6 or FABP3 or SLC27A1 or CD36 or SLC27A3 or FABP2 or FABP1 or FABP7 or FABP5 or SLC27A4 or FABP6 or FABP4 or FABP12 or FABP9

1528. MAR00299
   9-eicosenoic acid [cytosol] + ATP [cytosol] + H2O [cytosol] => 9-eicosenoic acid [extracellular] + ADP [cytosol] + H+ [cytosol] + Pi [cytosol]
   Genes: ABCA1

1529. MAR00244
   9-heptadecylenic acid [extracellular] => 9-heptadecylenic acid [cytosol]
   Genes: SLC27A6 or FABP3 or SLC27A1 or CD36 or SLC27A3 or FABP2 or FABP1 or FABP7 or FABP5 or SLC27A4 or FABP6 or FABP4 or FABP12 or FABP9

1530. MAR00247
   9-heptadecylenic acid [cytosol] + ATP [cytosol] + H2O [cytosol] => 9-heptadecylenic acid [extracellular] + ADP [cytosol] + H+ [cytosol] + Pi [cytosol]
   Genes: ABCA1

1531. MAR00412
   adrenic acid [extracellular] => adrenic acid [cytosol]
   Genes: SLC27A6 or FABP3 or SLC27A1 or CD36 or SLC27A3 or FABP2 or FABP1 or FABP7 or FABP5 or SLC27A4 or FABP6 or FABP4 or FABP12 or FABP9

1532. MAR00415
   adrenic acid [cytosol] + ATP [cytosol] + H2O [cytosol] => ADP [cytosol] + adrenic acid [extracellular] + H+ [cytosol] + Pi [cytosol]
   Genes: ABCA1

1533. MAR08944, EC 6.2.1.-
   adrenic acid [extracellular] + Na+ [extracellular] => adrenic acid [cytosol] + Na+ [cytosol]
   Genes: SLC27A6 or SLC27A1 or SLC27A3 or SLC27A4 Closed in the default model.

1534. MAR00312
   behenic acid [extracellular] => behenic acid [cytosol]
   Genes: SLC27A6 or FABP3 or SLC27A1 or CD36 or SLC27A3 or FABP2 or FABP1 or FABP7 or FABP5 or SLC27A4 or FABP6 or FABP4 or FABP12 or FABP9

1535. MAR00317
   ATP [cytosol] + behenic acid [cytosol] + H2O [cytosol] => ADP [cytosol] + behenic acid [extracellular] + H+ [cytosol] + Pi [cytosol]
   Genes: ABCA1

1536. MAR00340
   cerotic acid [extracellular] => cerotic acid [cytosol]
   Genes: SLC27A6 or FABP3 or SLC27A1 or CD36 or SLC27A3 or FABP2 or FABP1 or FABP7 or FABP5 or SLC27A4 or FABP6 or FABP4 or FABP12 or FABP9

1537. MAR00343
   ATP [cytosol] + cerotic acid [cytosol] + H2O [cytosol] => ADP [cytosol] + cerotic acid [extracellular] + H+ [cytosol] + Pi [cytosol]
   Genes: ABCA1

1538. MAR00322
   cis-cetoleic acid [extracellular] => cis-cetoleic acid [cytosol]
   Genes: SLC27A6 or FABP3 or SLC27A1 or CD36 or SLC27A3 or FABP2 or FABP1 or FABP7 or FABP5 or SLC27A4 or FABP6 or FABP4 or FABP12 or FABP9

1539. MAR00325
   ATP [cytosol] + cis-cetoleic acid [cytosol] + H2O [cytosol] => ADP [cytosol] + cis-cetoleic acid [extracellular] + H+ [cytosol] + Pi [cytosol]
   Genes: ABCA1

1540. MAR00318
   cis-erucic acid [extracellular] => cis-erucic acid [cytosol]
   Genes: SLC27A6 or FABP3 or SLC27A1 or CD36 or SLC27A3 or FABP2 or FABP1 or FABP7 or FABP5 or SLC27A4 or FABP6 or FABP4 or FABP12 or FABP9

1541. MAR00321
   ATP [cytosol] + cis-erucic acid [cytosol] + H2O [cytosol] => ADP [cytosol] + cis-erucic acid [extracellular] + H+ [cytosol] + Pi [cytosol]
   Genes: ABCA1

1542. MAR00292
   cis-gondoic acid [extracellular] => cis-gondoic acid [cytosol]
   Genes: SLC27A6 or FABP3 or SLC27A1 or CD36 or SLC27A3 or FABP2 or FABP1 or FABP7 or FABP5 or SLC27A4 or FABP6 or FABP4 or FABP12 or FABP9

1543. MAR00295
   ATP [cytosol] + cis-gondoic acid [cytosol] + H2O [cytosol] => ADP [cytosol] + cis-gondoic acid [extracellular] + H+ [cytosol] + Pi [cytosol]
   Genes: ABCA1

1544. Transport of 11-Cis-Eicosenoate, Active
   ATP [cytosol] + cis-gondoic acid [extracellular] + H2O [cytosol] => ADP [cytosol] + cis-gondoic acid [cytosol] + H+ [cytosol] + Pi [cytosol]
   Genes: SLC27A5 or SLC27A6 or SLC27A1 or SLC27A2 or SLC27A3 or SLC27A4
   Evidence: PMID 16868315, 17901542, 16357361, 17495600 Closed in the default model.

1545. MAR00258
   cis-vaccenic acid [extracellular] => cis-vaccenic acid [cytosol]
   Genes: SLC27A6 or FABP3 or SLC27A1 or CD36 or SLC27A3 or FABP2 or FABP1 or FABP7 or FABP5 or SLC27A4 or FABP6 or FABP4 or FABP12 or FABP9 Closed in the default model.

1546. MAR00261
   ATP [cytosol] + cis-vaccenic acid [cytosol] + H2O [cytosol] => ADP [cytosol] + cis-vaccenic acid [extracellular] + H+ [cytosol] + Pi [cytosol]
   Genes: ABCA1

1547. MAR00376
   DHA [extracellular] => DHA [cytosol]
   Genes: SLC27A6 or FABP3 or SLC27A1 or CD36 or SLC27A3 or FABP2 or FABP1 or FABP7 or FABP5 or SLC27A4 or FABP6 or FABP4 or FABP12 or FABP9 Closed in the default model.

1548. MAR00379
   ATP [cytosol] + DHA [cytosol] + H2O [cytosol] => ADP [cytosol] + DHA [extracellular] + H+ [cytosol] + Pi [cytosol]
   Genes: ABCA1

1549. MAR08945, EC 6.2.1.-
   DHA [extracellular] + Na+ [extracellular] => DHA [cytosol] + Na+ [cytosol]
   Genes: SLC27A6 or SLC27A1 or SLC27A3 or SLC27A4 Closed in the default model.

1550. MAR00364
   DPA [extracellular] => DPA [cytosol]
   Genes: SLC27A6 or FABP3 or SLC27A1 or CD36 or SLC27A3 or FABP2 or FABP1 or FABP7 or FABP5 or SLC27A4 or FABP6 or FABP4 or FABP12 or FABP9 Closed in the default model.

1551. MAR00367
   ATP [cytosol] + DPA [cytosol] + H2O [cytosol] => ADP [cytosol] + DPA [extracellular] + H+ [cytosol] + Pi [cytosol]
   Genes: ABCA1

1552. MAR00282
   eicosanoate [extracellular] => eicosanoate [cytosol]
   Genes: SLC27A6 or FABP3 or SLC27A1 or CD36 or SLC27A3 or FABP2 or FABP1 or FABP7 or FABP5 or SLC27A4 or FABP6 or FABP4 or FABP12 or FABP9 Closed in the default model.

1553. MAR00287
   ATP [cytosol] + eicosanoate [cytosol] + H2O [cytosol] => ADP [cytosol] + eicosanoate [extracellular] + H+ [cytosol] + Pi [cytosol]
   Genes: ABCA1

1554. MAR08942, EC 6.2.1.-
   eicosanoate [extracellular] + Na+ [extracellular] => eicosanoate [cytosol] + Na+ [cytosol]
   Genes: SLC27A6 or SLC27A1 or SLC27A3 or SLC27A4 Closed in the default model.

1555. Uptake of Arachidate
   ATP [cytosol] + CoA [cytosol] + eicosanoate [extracellular] => AMP [cytosol] + eicosanoyl-CoA [cytosol] + PPi [cytosol]
   Evidence: PMID 10518211, 20086080, 12856180, 26635907

1556. Fatty Acid Intracellular Transport
   eicosanoyl-CoA [cytosol] <=> eicosanoyl-CoA [peroxisome]

1557. MAR00266
   elaidate [extracellular] => elaidate [cytosol]
   Genes: SLC27A6 or FABP3 or SLC27A1 or CD36 or SLC27A3 or FABP2 or FABP1 or FABP7 or FABP5 or SLC27A4 or FABP6 or FABP4 or FABP12 or FABP9
   Evidence: PMID 12856180, 12883891, 11023036, 1554704, 18021224, 4553030, 793184, 8725559, 8781017, 12739169 Closed in the default model.

1558. MAR00269
   ATP [cytosol] + elaidate [cytosol] + H2O [cytosol] => ADP [cytosol] + elaidate [extracellular] + H+ [cytosol] + Pi [cytosol]
   Genes: ABCA1
   Evidence: PMID 16858612

1559. MAR00360
   EPA [extracellular] => EPA [cytosol]
   Genes: SLC27A6 or FABP3 or SLC27A1 or CD36 or SLC27A3 or FABP2 or FABP1 or FABP7 or FABP5 or SLC27A4 or FABP6 or FABP4 or FABP12 or FABP9

1560. MAR00363
   ATP [cytosol] + EPA [cytosol] + H2O [cytosol] => ADP [cytosol] + EPA [extracellular] + H+ [cytosol] + Pi [cytosol]
   Genes: ABCA1

1561. MAR02575
   EPA [cytosol] <=> EPA [peroxisome]

1562. MAR02564
   EPA [cytosol] <=> EPA [nucleus]

1563. MAR02585, EC 1.14.99.1
   EPA + H+ + NADPH + O2 => (18R)-HEPE + H2O + NADP+  (cytosol)
   Genes: PTGS2 or PTGS1

1564. Transport (ATP-Dependent) into Extracellular Space, EC 3.6.3.44
   (18R)-HEPE [cytosol] + ATP [cytosol] + H2O [cytosol] => ADP [cytosol] + H+ [cytosol] + Pi [cytosol] + (18R)-HEPE [extracellular]
   Genes: ABCC1 or ABCC4
   Evidence: PMID 18353444, 23945567

1565. MAR02569
   EPA [cytosol] <=> EPA [endoplasmic reticulum]

1566. MAR00308
   henicosanoic acid [extracellular] => henicosanoic acid [cytosol]
   Genes: SLC27A6 or FABP3 or SLC27A1 or CD36 or SLC27A3 or FABP2 or FABP1 or FABP7 or FABP5 or SLC27A4 or FABP6 or FABP4 or FABP12 or FABP9

1567. MAR00311
   ATP [cytosol] + H2O [cytosol] + henicosanoic acid [cytosol] => ADP [cytosol] + H+ [cytosol] + henicosanoic acid [extracellular] + Pi [cytosol]
   Genes: ABCA1

1568. MAR00187
   lauric acid [extracellular] => lauric acid [cytosol]
   Genes: SLC27A6 or FABP3 or SLC27A1 or CD36 or SLC27A3 or FABP2 or FABP1 or FABP7 or FABP5 or SLC27A4 or FABP6 or FABP4 or FABP12 or FABP9
   Evidence: PMID 12856180, 12883891, 11023036, 1554704, 18021224, 4553030, 793184, 8725559, 8781017, 12739169 Closed in the default model.

1569. MAR00190
   ATP [cytosol] + H2O [cytosol] + lauric acid [cytosol] => ADP [cytosol] + H+ [cytosol] + lauric acid [extracellular] + Pi [cytosol]
   Genes: CA12 or CA2 or CA9 or CA14 or CA6 or CA1 or NAE1 or CA3 or ABCA1 or AP1G1 or CA4 or CA7 or CA5B or CA5A or CA8 or CA13
   Evidence: PMID 16858612

1570. MAR00330
   lignocerate [extracellular] => lignocerate [cytosol]
   Genes: SLC27A6 or FABP3 or SLC27A1 or CD36 or SLC27A3 or FABP2 or FABP1 or FABP7 or FABP5 or SLC27A4 or FABP6 or FABP4 or FABP12 or FABP9
   Evidence: PMID 12856180, 12883891, 11023036, 1554704, 18021224, 4553030, 793184, 8725559, 8781017, 12739169 Closed in the default model.

1571. MAR00335
   ATP [cytosol] + H2O [cytosol] + lignocerate [cytosol] => ADP [cytosol] + H+ [cytosol] + lignocerate [extracellular] + Pi [cytosol]
   Genes: ABCA1
   Evidence: PMID 16858612

1572. MAR08946, EC 6.2.1.-
   lignocerate [extracellular] + Na+ [extracellular] => lignocerate [cytosol] + Na+ [cytosol]
   Genes: SLC27A6 or SLC27A1 or SLC27A3 or SLC27A4 Closed in the default model.

1573. Lignocerate Transport by FATP
   ATP [cytosol] + CoA [cytosol] + lignocerate [extracellular] => AMP [cytosol] + PPi [cytosol] + tetracosanoyl-CoA [cytosol]
   Genes: SLC27A1 or SLC27A2

1574. MAR03019
   tetracosanoyl-CoA [cytosol] <=> tetracosanoyl-CoA [peroxisome]
   Genes: ABCD1

1575. Transport of Lignocericyl Coenzyme A from Cytosol to Peroxisome.
   ATP [cytosol] + H2O [cytosol] + tetracosanoyl-CoA [cytosol] => ADP [cytosol] + H+ [cytosol] + Pi [cytosol] + tetracosanoyl-CoA [peroxisome]
   Genes: ABCD1 and ABCD2
   Evidence: PMID 17039367, 11248239, 18854420

1576. MAR00396
   linoleate [extracellular] => linoleate [cytosol]
   Genes: SLC27A6 or FABP3 or SLC27A1 or CD36 or SLC27A3 or FABP2 or FABP1 or FABP7 or FABP5 or SLC27A4 or FABP6 or FABP4 or FABP12 or FABP9
   Evidence: PMID 12883891, 12856180, 11023036, 1554704, 18021224, 4553030, 793184, 8725559, 8781017, 12739169 Closed in the default model.

1577. MAR00399
   ATP [cytosol] + H2O [cytosol] + linoleate [cytosol] => ADP [cytosol] + H+ [cytosol] + linoleate [extracellular] + Pi [cytosol]
   Genes: ABCA1
   Evidence: PMID 16858612

1578. Uptake of Linoleic Acid
   ATP [cytosol] + CoA [cytosol] + linoleate [extracellular] => AMP [cytosol] + linoleoyl-CoA [cytosol] + PPi [cytosol]
   Genes: SLC27A4
   Evidence: PMID 10518211, 20086080, 12856180, 26635907

1579. MAR03013
   ATP [cytosol] + H2O [cytosol] + linoleoyl-CoA [cytosol] => ADP [cytosol] + H+ [cytosol] + linoleoyl-CoA [peroxisome] + Pi [cytosol]
   Genes: IDH3G or PDZD4 or ABCD1 or SLC6A8 or PNCK or DUSP9 or SSR4 or SRPK3 or BCAP31 or PLXNB3 or L1CAM
   Evidence: PMID 18619829

1580. Transport Reaction, EC 2.3.1.15
   linoleoyl-CoA [cytosol] => linoleoyl-CoA [endoplasmic reticulum]
   Evidence: PMID 17466261 Closed in the default model.

1581. MAR00236
   margaric acid [extracellular] => margaric acid [cytosol]
   Genes: SLC27A6 or FABP3 or SLC27A1 or CD36 or SLC27A3 or FABP2 or FABP1 or FABP7 or FABP5 or SLC27A4 or FABP6 or FABP4 or FABP12 or FABP9

1582. MAR00239
   ATP [cytosol] + H2O [cytosol] + margaric acid [cytosol] => ADP [cytosol] + H+ [cytosol] + margaric acid [extracellular] + Pi [cytosol]
   Genes: ABCA1

1583. MAR00304
   mead acid [extracellular] => mead acid [cytosol]
   Genes: SLC27A6 or FABP3 or SLC27A1 or CD36 or SLC27A3 or FABP2 or FABP1 or FABP7 or FABP5 or SLC27A4 or FABP6 or FABP4 or FABP12 or FABP9